Cardiolipin Biosynthesis CL(i-13:0/a-21:0/i-16:0/a-15:0) (SMP0056416, PW057334)

Organism: Homo sapiens
Category: Disease

Summary:
Cardiolipin (CL) is an important component of the inner mitochondrial membrane where it constitutes about 20% of the total lipid composition. It is essential for the optimal function of numerous enzymes that are involved in mitochondrial energy metabolism. (Wikipedia) Cardiolipin biosynthesis occurs mainly in the mitochondria, but there also exists an alternative synthesis route for CDP-diacylglycerol that takes place in the endoplasmic reticulum. This second route may supplement this pathway. All membrane-localized enzymes are coloured dark green in the image. First, dihydroxyacetone phosphate (or glycerone phosphate) from glycolysis is used by the cytosolic enzyme glycerol-3-phosphate dehydrogenase [NAD(+)] to synthesize sn-glycerol 3-phosphate. Second, the mitochondrial outer membrane enzyme glycerol-3-phosphate acyltransferase esterifies an acyl-group to the sn-1 position of sn-glycerol 3-phosphate to form 1-acyl-sn-glycerol 3-phosphate (lysophosphatidic acid or LPA). Third, the enzyme 1-acyl-sn-glycerol-3-phosphate acyltransferase converts LPA into phosphatidic acid (PA or 1,2-diacyl-sn-glycerol 3-phosphate) by esterifying an acyl-group to the sn-2 position of the glycerol backbone. PA is then transferred to the inner mitochondrial membrane to continue cardiolipin synthesis. Fourth, magnesium-dependent phosphatidate cytidylyltransferase catalyzes the conversion of PA into CDP-diacylglycerol. Fifth, CDP-diacylglycerol--glycerol-3-phosphate 3-phosphatidyltransferase synthesizes phosphatidylglycerophosphate (PGP). Sixth, phosphatidylglycerophosphatase and protein-tyrosine phosphatase dephosphorylates PGP to form phosphatidylglycerol (PG). Last, cardiolipin synthase catalyzes the synthesis of cardiolipin by transferring a phosphatidyl group from a second CDP-diacylglycerol to PG. It requires a divalent metal cation cofactor. Newly synthesized cardiolipins undergo remodeling, a process carried out by the enzyme tafazzin. A mutated tafazzin gene disrupts this post-synthetic remodeling and causes Barth syndrome (BTHS), an X-linked human disease (PMID: 16973164). BTHS patients seem to lack acyl specificity and consequently, many potential cardiolipin species can exist (PMID: 16226238).

Proteins:
Phosphatidate cytidylyltransferase 2 (CDS2, O95674); Cardiolipin synthase (CRLS1, Q9UJA2); CDP-diacylglycerol--glycerol-3-phosphate 3-phosphatidyltransferase, mitochondrial (PGS1, Q32NB8); Glycerol-3-phosphate acyltransferase 1, mitochondrial (GPAM, Q9HCL2); Glycerol-3-phosphate dehydrogenase [NAD(+)], cytoplasmic (GPD1, P21695); Phosphatidylglycerophosphatase and protein-tyrosine phosphatase 1 (PTPMT1, Q8WUK0); 1-acyl-sn-glycerol-3-phosphate acyltransferase epsilon (AGPAT5, Q9NUQ2)

Metabolites:
Anteisoheneicosanoyl-CoA; CDP-DG(i-13:0/a-21:0); CDP-DG(i-16:0/a-15:0); CL(i-13:0/a-21:0/i-16:0/a-15:0); Coenzyme A; Cytidine monophosphate; Cytidine triphosphate; Dihydroxyacetone phosphate; Glycerol 3-phosphate; Hydrogen Ion; Isotridecanoyl-CoA; LPA(i-13:0/0:0); NAD; NADH; PA(i-13:0/a-21:0); PG(i-13:0/a-21:0); PGP(i-13:0/a-21:0); Phosphate; Pyrophosphate; Water

Steps:
1. NADH + Dihydroxyacetone phosphate + Hydrogen Ion => NAD + Glycerol 3-phosphate; catalyst: Glycerol-3-phosphate dehydrogenase [NAD(+)], cytoplasmic (GPD1)
2. Isotridecanoyl-CoA + Glycerol 3-phosphate => Coenzyme A + LPA(i-13:0/0:0); catalyst: Glycerol-3-phosphate acyltransferase 1, mitochondrial (GPAM)
3. LPA(i-13:0/0:0) + Anteisoheneicosanoyl-CoA => Coenzyme A + PA(i-13:0/a-21:0); catalyst: 1-acyl-sn-glycerol-3-phosphate acyltransferase epsilon (AGPAT5)
4. Cytidine triphosphate + PA(i-13:0/a-21:0) => Pyrophosphate + CDP-DG(i-13:0/a-21:0); catalyst: Phosphatidate cytidylyltransferase 2 (CDS2); EC 2.7.7.41
5. CDP-DG(i-13:0/a-21:0) + Glycerol 3-phosphate => Cytidine monophosphate + PGP(i-13:0/a-21:0); catalyst: CDP-diacylglycerol--glycerol-3-phosphate 3-phosphatidyltransferase, mitochondrial (PGS1); EC 2.7.8.5
6. PGP(i-13:0/a-21:0) + Water => PG(i-13:0/a-21:0) + Phosphate; catalyst: Phosphatidylglycerophosphatase and protein-tyrosine phosphatase 1 (PTPMT1)
7. PG(i-13:0/a-21:0) + CDP-DG(i-16:0/a-15:0) => Cytidine monophosphate + CL(i-13:0/a-21:0/i-16:0/a-15:0); catalyst: Cardiolipin synthase (CRLS1)

Linked pathways:
Glycolysis via Dihydroxyacetone phosphate

References:
PMID 16678169, PMID 21173190, PMID 22409430, PMID 18238778, PMID 16460752, PMID 24549054, PMID 7772607, PMID 14702039, PMID 17974005